A KEGG organism pathway
Organism: Candidatus Protochlamydia naegleriophila (Prokaryotes > Bacteria > Chlamydiota > Protochlamydia)
Genes are placed on KEGG's reference pathway by orthology. The organism may not use every step.

Reaction sequence 1:
1. Oxaloacetate + Acetyl-CoA => Citrate. Citrate + CoA <=> Acetyl-CoA + H2O + Oxaloacetate (R00351, EC 2.3.3.1). Catalysed by citrate synthase: gltA (PNK_0855).
2. Citrate => Isocitrate. Citrate <=> cis-Aconitate + H2O (R01325, EC 4.2.1.3). Catalysed by aconitate hydratase A / 2-methylisocitrate dehydratase: acnb3 (PNK_1088). Then: Isocitrate <=> cis-Aconitate + H2O (R01900, EC 4.2.1.3). Catalysed by aconitate hydratase A / 2-methylisocitrate dehydratase: acnb3. Alternatively: Citrate <=> Isocitrate (R01324, EC 4.2.1.3). Catalysed by aconitate hydratase A / 2-methylisocitrate dehydratase: acnb3.
3. Isocitrate => 2-Oxoglutarate. Isocitrate + NADP+ <=> Oxalosuccinate + NADPH + H+ (R01899, EC 1.1.1.42). Catalysed by isocitrate dehydrogenase: icd (PNK_2118). Then: Oxalosuccinate <=> 2-Oxoglutarate + CO2 (R00268, EC 1.1.1.42). Catalysed by isocitrate dehydrogenase: icd. Alternatively: Isocitrate + NADP+ <=> 2-Oxoglutarate + CO2 + NADPH + H+ (R00267, EC 1.1.1.42). Catalysed by isocitrate dehydrogenase: icd.

Further reactions:
L-Aspartate => 4-Phospho-L-aspartate. ATP + L-Aspartate <=> ADP + 4-Phospho-L-aspartate (R00480, EC 2.7.2.4). Catalysed by aspartate kinase: lysC (PNK_1360).
4-Phospho-L-aspartate => L-Aspartate 4-semialdehyde. L-Aspartate 4-semialdehyde + Orthophosphate + NADP+ <=> 4-Phospho-L-aspartate + NADPH + H+ (R02291, EC 1.2.1.11). Catalysed by aspartate-semialdehyde dehydrogenase: asd (PNK_0777).
Links 2-Oxoglutarate + L-Phenylalanine and L-Glutamate + Phenylpyruvate. L-Phenylalanine + 2-Oxoglutarate <=> Phenylpyruvate + L-Glutamate (R00694, EC 2.6.1.1). Catalysed by aspartate aminotransferase: aspc1 (PNK_0051).
Links 2-Oxoglutarate + L-Tyrosine and L-Glutamate + 3-(4-Hydroxyphenyl)pyruvate. L-Tyrosine + 2-Oxoglutarate <=> 3-(4-Hydroxyphenyl)pyruvate + L-Glutamate (R00734, EC 2.6.1.1). Catalysed by aspartate aminotransferase: aspc1.
2-Oxoglutarate => Succinyl-CoA. 2-Oxoglutarate + CoA + NAD+ <=> Succinyl-CoA + CO2 + NADH + H+ (R08549, EC 1.2.1.105). Catalysed by 2-oxoglutarate dehydrogenase E1 component: sucA (PNK_0790); dihydrolipoyl dehydrogenase: lpdA1 (PNK_0143), lpdA2 (PNK_0792); 2-oxoglutarate dehydrogenase E2 component (dihydrolipoamide succinyltransferase): sucB (PNK_0791).
2-Oxoadipate => Glutaryl-CoA. 2-Oxoadipate + CoA + NAD+ <=> Glutaryl-CoA + CO2 + NADH + H+ (R01933, EC 1.2.1.-). Catalysed by dihydrolipoyl dehydrogenase: lpdA1, lpdA2; 2-oxoglutarate dehydrogenase E2 component (dihydrolipoamide succinyltransferase): sucB.
Pyruvate => Acetyl-CoA. Pyruvate + CoA + NAD+ <=> Acetyl-CoA + CO2 + NADH + H+ (R00209, EC 1.2.1.104). Catalysed by pyruvate dehydrogenase E1 component subunit alpha: pdhA (PNK_0896); pyruvate dehydrogenase E1 component subunit beta: pdhB (PNK_0897); dihydrolipoyl dehydrogenase: lpdA1, lpdA2; pyruvate dehydrogenase E2 component (dihydrolipoyllysine-residue acetyltransferase): pdhC (PNK_0898).
3-Methyl-2-oxobutanoic acid => 2-Methylpropanoyl-CoA. 3-Methyl-2-oxobutanoic acid + CoA + NAD+ <=> 2-Methylpropanoyl-CoA + CO2 + NADH + H+ (R01210, EC 1.2.1.25). Catalysed by dihydrolipoyl dehydrogenase: lpdA1, lpdA2.
(S)-3-Methyl-2-oxopentanoic acid => (S)-2-Methylbutanoyl-CoA. (S)-3-Methyl-2-oxopentanoic acid + CoA + NAD+ <=> (S)-2-Methylbutanoyl-CoA + CO2 + NADH + H+ (R03171, EC 1.2.1.25). Catalysed by dihydrolipoyl dehydrogenase: lpdA1, lpdA2.
Oxaloacetate <=> L-Aspartate. L-Aspartate + 2-Oxoglutarate <=> Oxaloacetate + L-Glutamate (R00355, EC 2.6.1.1). Catalysed by aspartate aminotransferase: aspc1.
4-Methyl-2-oxopentanoate => 3-Methylbutanoyl-CoA. 4-Methyl-2-oxopentanoate + CoA + NAD+ <=> 3-Methylbutanoyl-CoA + CO2 + NADH + H+ (R01651, EC 1.2.1.25). Catalysed by dihydrolipoyl dehydrogenase: lpdA1, lpdA2.

The pathway described above: 2-Oxocarboxylic acid metabolism - Candidatus Protochlamydia naegleriophila
KEGG pathway pnl01210
Class: Pathway map

Modules complete in this genome:
Citrate cycle, first carbon oxidation, oxaloacetate => 2-oxoglutarate (M00010)
Citrate cycle, second carbon oxidation, 2-oxoglutarate => oxaloacetate (M00011)
Pyruvate oxidation, pyruvate => acetyl-CoA (M00307)
